NceranaeBRL01 (maureencarey/paradigm): tRNA charging
Organism: an organism or community that the file does not name
19 reactions and 20 genes.
The model file names no subsystems; reactions are grouped by the subsystem or pathway that their identifiers have in BiGG, VMH, KEGG or MetaCyc, so a group may be only a fragment of its pathway.

reaction | equation | compartment | EC | gene rule | PMID
Alanyl-tRNA synthetase | L-Alanine + ATP + TRNA(Ala) => L-Alanyl-tRNA(Ala) + AMP + Diphosphate | cytoplasm | 6.1.1.7 | NCER_101964-t26_1-p1 | -
Arginyl-tRNA synthetase | L-Arginine + ATP + TRNA(Arg) => AMP + L-Arginyl-tRNA(Arg) + Diphosphate | cytoplasm | 6.1.1.19 | NCER_101716-t26_1-p1 | -
Lysyl-tRNA synthetase | ATP + L-Lysine + TRNA(Lys) => AMP + L-Lysine-tRNA (Lys) + Diphosphate | cytoplasm | 6.1.1.6 | NCER_100909-t26_1-p1 | -
Valyl-tRNA synthetase | ATP + TRNA(Val) + L-Valine => AMP + Diphosphate + L-Valyl-tRNA(Val) | cytoplasm | 6.1.1.9 | NCER_101032-t26_1-p1 | -
Phenylalanyl-tRNA synthetase | ATP + L-Phenylalanine + TRNA(Phe) => AMP + L-Phenylalanyl-tRNA(Phe) + Diphosphate | cytoplasm | 6.1.1.20 | (NCER_100038-t26_1-p1 and NCER_101490-t26_1-p1) or NCER_100038-t26_1-p1 or NCER_101490-t26_1-p1 | -
Cysteinyl-tRNA synthetase | ATP + L-Cysteine + TRNA(Cys) => AMP + L-Cysteinyl-tRNA(Cys) + Diphosphate | cytoplasm | 6.1.1.16, 6.1.1.15 | NCER_100366-t26_1-p1 | -
Leucyl-tRNA synthetase | ATP + L-Leucine + TRNA(Leu) => AMP + L-Leucyl-tRNA(Leu) + Diphosphate | cytoplasm | 6.1.1.4 | NCER_100842-t26_1-p1 | -
Methionyl-tRNA synthetase | ATP + L-Methionine + TRNA(Met) => AMP + L-Methionyl-tRNA (Met) + Diphosphate | cytoplasm | 6.1.1.10 | NCER_101052-t26_1-p1 | -
Threonyl-tRNA synthetase | ATP + L-Threonine + TRNA(Thr) => AMP + Diphosphate + L-Threonyl-tRNA(Thr) | cytoplasm | 6.1.1.3 | NCER_101598-t26_1-p1 | -
Tryptophanyl-tRNA synthetase | ATP + TRNA(Trp) + L-Tryptophan => AMP + Diphosphate + L-Tryptophanyl-tRNA(Trp) | cytoplasm | 6.1.1.2 | NCER_101183-t26_1-p1 | -
Asparaginyl-tRNA synthetase | L-Asparagine + ATP + TRNA Asn C10H17O10PR2 => AMP + L-Asparaginyl-tRNA(Asn) + Diphosphate | cytoplasm | 6.1.1.22 | NCER_100652-t26_1-p1 | -
Glutaminyl-tRNA synthetase | ATP + L-Glutamine + TRNA(Gln) => AMP + L-Glutaminyl-tRNA(Gln) + Diphosphate | cytoplasm | 6.1.1.18 | NCER_100619-t26_1-p1 or NCER_102160-t26_1-p1 | -
Glycyl-tRNA synthetase | ATP + Glycine + TRNA(Gly) => AMP + Glycyl-tRNA(Gly) + Diphosphate | cytoplasm | 6.1.1.14 | NCER_101261-t26_1-p1 | -
Histidyl-tRNA synthetase | ATP + L-Histidine + TRNA(His) => AMP + L-Histidyl-tRNA(His) + Diphosphate | cytoplasm | 6.1.1.21 | NCER_101238-t26_1-p1 | -
Isoleucyl-tRNA synthetase | ATP + L-Isoleucine + TRNA(Ile) => AMP + L-Isoleucyl-tRNA(Ile) + Diphosphate | cytoplasm | 6.1.1.5 | NCER_100885-t26_1-p1 | -
Prolyl-tRNA synthetase | ATP + L-Proline + TRNA(Pro) => AMP + Diphosphate + L-Prolyl-tRNA(Pro) | cytoplasm | 6.1.1.15 | NCER_100753-t26_1-p1 | -
Seryl-tRNA synthetase | ATP + L-Serine + TRNA(Ser) => AMP + Diphosphate + L-Seryl-tRNA(Ser) | cytoplasm | 6.1.1.11 | NCER_100508-t26_1-p1 | -
Tyrosyl-tRNA synthetase | ATP + TRNA(Tyr) + L-Tyrosine => AMP + Diphosphate + L-Tyrosyl-tRNA(Tyr) | cytoplasm | 6.1.1.1 | NCER_100158-t26_1-p1 | -
Seryl-tRNA synthetase (selenocystein) | ATP + L-Serine + TRNA(SeCys) => AMP + Diphosphate + L-Seryl-tRNA(Sec) | cytoplasm | 6.1.1.11 | - | -

Genes: NCER_101964-t26_1-p1, NCER_101716-t26_1-p1, NCER_100909-t26_1-p1, NCER_101032-t26_1-p1, NCER_100038-t26_1-p1, NCER_101490-t26_1-p1, NCER_100366-t26_1-p1, NCER_100842-t26_1-p1, NCER_101052-t26_1-p1, NCER_101598-t26_1-p1, NCER_101183-t26_1-p1, NCER_100652-t26_1-p1, NCER_100619-t26_1-p1, NCER_102160-t26_1-p1, NCER_101261-t26_1-p1, NCER_101238-t26_1-p1, NCER_100885-t26_1-p1, NCER_100753-t26_1-p1, NCER_100508-t26_1-p1, NCER_100158-t26_1-p1